Transport in Lactobacillus delbrueckii
Subsystem of 1584.0 (lanl/friendlyNets), a genome-scale metabolic model of Lactobacillus delbrueckii. It holds 103 reactions and 77 genes.
The model file names no subsystems; reactions are grouped by the subsystem or pathway that their identifiers have in BiGG, VMH, KEGG or MetaCyc, so a group may be only a fragment of its pathway.

1. L-methionine R-oxide transport via ABC system (rxn05614_c0)
   L-methionine R-oxide [extracellular space] + H2O [cytosol] + ATP [cytosol] => L-methionine R-oxide [cytosol] + ADP [cytosol] + Phosphate [cytosol] + H+ [cytosol]
   Genes: UNL38823.1 and (UNL39615.1 or UNL38821.1)

2. Lead (Pb+2) ABC transporter (rxn10344_c0)
   Pb [cytosol] + H2O [cytosol] + ATP [cytosol] => Pb [extracellular space] + ADP [cytosol] + Phosphate [cytosol] + H+ [cytosol]
   Genes: UNL38008.1 or UNL39622.1

3. glycine transport in/out via proton symport (rxn05582_c0), EC 2.A.3.1.-
   Glycine [extracellular space] + H+ [extracellular space] <=> Glycine [cytosol] + H+ [cytosol]
   Genes: UNL39542.1

4. oligopeptide-transporting ATPase (rxn05542_c0), EC 3.6.3.23, 3.A.1.5.-
   L-alanylglycine [extracellular space] + H2O [cytosol] + ATP [cytosol] => L-alanylglycine [cytosol] + ADP [cytosol] + Phosphate [cytosol] + H+ [cytosol]
   Genes: UNL38445.1

5. Dipeptide transport via ABC system (ala-thr) (rxn05545_c0), EC 3.A.1.5.-
   ala-L-Thr-L [extracellular space] + H2O [cytosol] + ATP [cytosol] => ala-L-Thr-L [cytosol] + ADP [cytosol] + Phosphate [cytosol] + H+ [cytosol]
   Genes: UNL38445.1

6. Dipeptide transport via ABC system (ala-glu) (rxn05541_c0), EC 3.A.1.5.-
   ala-L-glu-L [extracellular space] + H2O [cytosol] + ATP [cytosol] => ala-L-glu-L [cytosol] + ADP [cytosol] + Phosphate [cytosol] + H+ [cytosol]
   Genes: UNL38445.1

7. salicin transport via PEP:Pyr PTS (rxn05647_c0)
   Phosphoenolpyruvate [cytosol] + Salicin [extracellular space] <=> Pyruvate [cytosol] + Salicin-6P [cytosol]
   Genes: UNL38584.1

8. D-glucosamine transport via PEP:Pyr PTS (rxn05569_c0)
   GLUM [extracellular space] + Phosphoenolpyruvate [cytosol] <=> D-Glucosamine phosphate [cytosol] + Pyruvate [cytosol]
   Genes: UNL38584.1

9. D-fructose transport via PEP:Pyr PTS (rxn05560_c0)
   D-Fructose [extracellular space] + Phosphoenolpyruvate [cytosol] <=> D-fructose-1-phosphate [cytosol] + Pyruvate [cytosol]
   Genes: UNL38677.1 or UNL38584.1 or UNL38677.1 or UNL38677.1

10. mannitol transport via PEP:Pyr PTS (rxn05617_c0)
   D-Mannitol [extracellular space] + Phosphoenolpyruvate [cytosol] <=> D-mannitol-1-phosphate [cytosol] + Pyruvate [cytosol]
   Genes: UNL38584.1

11. maltose transport via PEP:Pyr PTS (rxn05607_c0)
   Maltose [extracellular space] + Phosphoenolpyruvate [cytosol] <=> maltose-6-phosphate [cytosol] + Pyruvate [cytosol]
   Genes: UNL38584.1 or UNL38239.1 or UNL38239.1

12. sucrose transport via PEP:Pyr PTS (rxn05655_c0)
   Sucrose [extracellular space] + Phosphoenolpyruvate [cytosol] <=> 6-Phosphosucrose [cytosol] + Pyruvate [cytosol]
   Genes: UNL38584.1

13. Galactitol transport via PEP:Pyr PTS (rxn05567_c0)
   Dulcose [extracellular space] + Phosphoenolpyruvate [cytosol] <=> Galactitol 1-phosphate [cytosol] + Pyruvate [cytosol]
   Genes: UNL38584.1

14. N-Acetyl-D-glucosamine transport via PEP:Pyr PTS (rxn05485_c0)
   N-Acetyl-D-glucosamine [extracellular space] + Phosphoenolpyruvate [cytosol] <=> Pyruvate [cytosol] + N-Acetyl-D-glucosamine 6-phosphate [cytosol]
   Genes: UNL38584.1

15. arbutin transport via PEP:Pyr PTS (rxn05501_c0)
   Ursin [extracellular space] + Phosphoenolpyruvate [cytosol] <=> Arbutin-6P [cytosol] + Pyruvate [cytosol]
   Genes: UNL38584.1

16. Lactose transport via PEP:Pyr PTS (rxn10865_c0)
   LACT [extracellular space] + Phosphoenolpyruvate [cytosol] <=> Lactose-6-phosphate [cytosol] + Pyruvate [cytosol]
   Genes: UNL38851.1 or UNL38849.1 or UNL38849.1

17. D-sorbitol transport via PEP:Pyr PTS (periplasm) (rxn09242_c0)
   Sorbitol [extracellular space] + Phosphoenolpyruvate [cytosol] <=> Sorbitol 6-phosphate [cytosol] + Pyruvate [cytosol]
   Genes: UNL38584.1

18. D-mannose transport via PEP:Pyr PTS (rxn05610_c0)
   D-Mannose [extracellular space] + Phosphoenolpyruvate [cytosol] <=> D-mannose-6-phosphate [cytosol] + Pyruvate [cytosol]
   Genes: UNL39544.1 or UNL39545.1 or UNL39546.1 or UNL39546.1 or UNL38584.1

19. D-glucose transport via PEP:Pyr PTS (rxn05226_c0)
   D-Glucose [extracellular space] + Phosphoenolpyruvate [cytosol] <=> Pyruvate [cytosol] + D-glucose-6-phosphate [cytosol]
   Genes: UNL38583.1 or UNL38219.1 or UNL38594.1 or UNL38241.1 or UNL38584.1

20. trehalose transport via PEP:Pyr PTS (rxn02005_c0)
   TRHL [extracellular space] + Phosphoenolpyruvate [cytosol] <=> Pyruvate [cytosol] + Trehalose 6-phosphate [cytosol]
   Genes: UNL38584.1 or UNL37943.1 or UNL37943.1 or UNL37943.1

21. rxn11342 (rxn11342_c0)
   Galactose [extracellular space] + Phosphoenolpyruvate [cytosol] <=> Pyruvate [cytosol] + 6-Phospho-D-galactose [cytosol]
   Genes: UNL38846.1

22. cellobiose transport via PEP:Pyr PTS (rxn05518_c0)
   CELB [extracellular space] + Phosphoenolpyruvate [cytosol] <=> cellobiose 6-phoshate [cytosol] + Pyruvate [cytosol]
   Genes: UNL39410.1 or UNL38556.1

23. Cadmium-translocating P-type ATPase (rxn05516_c0), EC 3.6.3.3, 3.6.3.46, 3.A.3.-.-
   Cd2+ [cytosol] + H2O [cytosol] + ATP [cytosol] => Cd2+ [extracellular space] + ADP [cytosol] + Phosphate [cytosol] + H+ [cytosol]
   Genes: UNL38008.1 or UNL39622.1

24. cadminum transport out via antiport (rxn05517_c0)
   H+ [extracellular space] + K+ [extracellular space] + Cd2+ [cytosol] <=> H+ [cytosol] + K+ [cytosol] + Cd2+ [extracellular space]
   Genes: UNL38870.1

25. ATP phosphohydrolase (glycerol-3-phosphate-importing) (rxn05158_c0), EC 3.6.3.20, 7.6.2.j
   Glycerol-3-phosphate [extracellular space] + H2O [cytosol] + ATP [cytosol] => ADP [cytosol] + Phosphate [cytosol] + H+ [cytosol] + Glycerol-3-phosphate [cytosol]
   Genes: UNL39499.1 or UNL39495.1 or UNL39497.1

26. oligopeptide-transporting ATPase (rxn05539_c0), EC 3.6.3.23, 3.A.1.5.-
   Cys-Gly [extracellular space] + H2O [cytosol] + ATP [cytosol] => Cys-Gly [cytosol] + ADP [cytosol] + Phosphate [cytosol] + H+ [cytosol]
   Genes: UNL38445.1

27. Ammonia transport via diffusion (rxn05466_c0)
   NH3 [extracellular space] <=> NH3 [cytosol]
   Genes: UNL38346.1

28. potassium irreversible transport via proton symporter (rxn05595_c0), EC 2.A.37.-.-
   K+ [extracellular space] + H+ [extracellular space] <=> K+ [cytosol] + H+ [cytosol]
   Genes: UNL38327.1

29. oligopeptide-transporting ATPase (rxn05535_c0), EC 3.6.3.23, 3.A.1.5.-
   Gly-Met [extracellular space] + H2O [cytosol] + ATP [cytosol] => Gly-Met [cytosol] + ADP [cytosol] + Phosphate [cytosol] + H+ [cytosol]
   Genes: UNL38445.1

30. phosphate-transporting ATPase (rxn05145_c0), EC 3.6.3.27, 3.A.1.7.-, 7.3.2.1
   Phosphate [extracellular space] + H2O [cytosol] + ATP [cytosol] => ADP [cytosol] + 2 Phosphate [cytosol] + H+ [cytosol]
   Genes: UNL39650.1 or UNL39016.1 or UNL38733.1 or UNL38126.1 or UNL38458.1 or UNL37999.1 or UNL39039.1 or UNL39038.1 or UNL39037.1

31. nonpolar-amino-acid-transporting ATPase (rxn05219_c0), EC 3.6.3.22
   L-Methionine [extracellular space] + H2O [cytosol] + ATP [cytosol] => ADP [cytosol] + Phosphate [cytosol] + L-Methionine [cytosol] + H+ [cytosol]
   Genes: (UNL38823.1 and (UNL39615.1 or UNL38821.1)) or UNL39659.1 or UNL38822.1

32. Choline ABC transport (rxn05184_c0)
   Choline sulfate [extracellular space] + H2O [cytosol] + ATP [cytosol] => Choline sulfate [cytosol] + ADP [cytosol] + Phosphate [cytosol] + H+ [cytosol]
   Genes: UNL38360.1

33. choline transport via ABC system (rxn05159_c0)
   Choline [extracellular space] + H2O [cytosol] + ATP [cytosol] => ADP [cytosol] + Phosphate [cytosol] + H+ [cytosol] + Choline [cytosol]
   Genes: UNL38358.1 or UNL38359.1 or UNL38360.1 or UNL38357.1

34. oligopeptide-transporting ATPase (rxn05533_c0), EC 3.6.3.23, 3.A.1.5.-
   ala-L-asp-L [extracellular space] + H2O [cytosol] + ATP [cytosol] => ala-L-asp-L [cytosol] + ADP [cytosol] + Phosphate [cytosol] + H+ [cytosol]
   Genes: UNL38445.1

35. Gly-Phe ABC transporters (rxn12850_c0), EC 3.A.1.5.-
   Gly-Phe [extracellular space] + H2O [cytosol] + ATP [cytosol] => ADP [cytosol] + Phosphate [cytosol] + H+ [cytosol] + Gly-Phe [cytosol]
   Genes: UNL38445.1

36. D-serine transport via proton symport (rxn05649_c0), EC 2.A.3.1.-
   D-Serine [extracellular space] + H+ [extracellular space] <=> D-Serine [cytosol] + H+ [cytosol]
   Genes: UNL39542.1

37. spermidine transport via ABC system (rxn05175_c0), EC 3.6.3.31
   Spermidine [extracellular space] + H2O [cytosol] + ATP [cytosol] => Spermidine [cytosol] + ADP [cytosol] + Phosphate [cytosol] + H+ [cytosol]
   Genes: UNL38641.1 or UNL38639.1 or UNL38642.1 or UNL38640.1

38. SERt2 (rxn05307_c0), EC 2.A.42.-.-
   L-Serine [extracellular space] + H+ [extracellular space] <=> L-Serine [cytosol] + H+ [cytosol]
   Genes: UNL39542.1

39. D-methionine transport via ABC system (rxn05183_c0), EC 7.4.2.j
   D-Methionine [extracellular space] + H2O [cytosol] + ATP [cytosol] => D-Methionine [cytosol] + ADP [cytosol] + Phosphate [cytosol] + H+ [cytosol]
   Genes: UNL38823.1 and (UNL39615.1 or UNL38821.1)

40. Butyro-betaine ABC transport (rxn05193_c0)
   Butyro-betaine [extracellular space] + H2O [cytosol] + ATP [cytosol] => Butyro-betaine [cytosol] + ADP [cytosol] + Phosphate [cytosol] + H+ [cytosol]
   Genes: UNL38069.1 and UNL38069.1 and UNL38068.1

41. Gly-Cys ABC transporters (rxn12848_c0), EC 3.A.1.5.-
   Gly-Cys [extracellular space] + H2O [cytosol] + ATP [cytosol] => ADP [cytosol] + Phosphate [cytosol] + H+ [cytosol] + Gly-Cys [cytosol]
   Genes: UNL38368.1 or UNL39253.1 or UNL38445.1 or UNL38367.1 or UNL39254.1

42. putrescine transport via ABC system (rxn05163_c0), EC 3.6.3.31
   Putrescine [extracellular space] + H2O [cytosol] + ATP [cytosol] => ADP [cytosol] + Phosphate [cytosol] + H+ [cytosol] + Putrescine [cytosol]
   Genes: UNL38641.1 or UNL38639.1 or UNL38642.1 or UNL38640.1

43. Xanthine ion-coupled transport (rxn05202_c0), EC 2.A.40.-.-
   XAN [extracellular space] + H+ [extracellular space] <=> H+ [cytosol] + XAN [cytosol]
   Genes: UNL38377.1

44. oligopeptide-transporting ATPase (rxn05547_c0), EC 3.6.3.23, 3.A.1.5.-
   Gly-Gln [extracellular space] + H2O [cytosol] + ATP [cytosol] => ADP [cytosol] + Phosphate [cytosol] + H+ [cytosol] + Gly-Gln [cytosol]
   Genes: UNL38445.1

45. riboflavin transport in via proton symport (rxn05645_c0)
   Riboflavin [extracellular space] + H+ [extracellular space] <=> H+ [cytosol] + Riboflavin [cytosol]
   Genes: UNL38952.1

46. D-alanine transport via proton symport (rxn05494_c0), EC 2.A.3.1.-
   D-Alanine [extracellular space] + H+ [extracellular space] <=> H+ [cytosol] + D-Alanine [cytosol]
   Genes: UNL39542.1 or UNL39542.1

47. Maltose-ABC transport (rxn05170_c0), EC 3.6.3.18, 3.6.3.19, 3.A.1.1.-
   H2O [cytosol] + ATP [cytosol] + Maltose [extracellular space] => ADP [cytosol] + Phosphate [cytosol] + H+ [cytosol] + Maltose [cytosol]
   Genes: UNL38200.1 or UNL38198.1 or UNL38199.1

48. Glycine betaine transport via ABC system (rxn05181_c0), EC 3.A.1.12.-
   BET [extracellular space] + H2O [cytosol] + ATP [cytosol] => BET [cytosol] + ADP [cytosol] + Phosphate [cytosol] + H+ [cytosol]
   Genes: (UNL38069.1 and UNL38069.1 and UNL38068.1) or UNL38068.1

49. Gly-Try ABC transporters (rxn12851_c0), EC 3.A.1.5.-
   Gly-Tyr [extracellular space] + H2O [cytosol] + ATP [cytosol] => ADP [cytosol] + Phosphate [cytosol] + H+ [cytosol] + Gly-Tyr [cytosol]
   Genes: UNL38445.1

50. Proton sodium antiport (rxn05209_c0)
   Na+ [extracellular space] + H+ [cytosol] <=> Na+ [cytosol] + H+ [extracellular space]
   Genes: (UNL39547.1 and (UNL38046.1 or UNL38333.1)) or UNL38046.1 or UNL38333.1

51. cobalt (Co+2) transport via diffusion (extracellular to periplasm) (rxn08241_c0)
   Co2+ [cytosol] <=> Co2+ [extracellular space]
   Genes: UNL37893.1

52. arsenobetaine transport in via ABC system (rxn05504_c0)
   ARSENOBETAINE [extracellular space] + H2O [cytosol] + ATP [cytosol] => ARSENOBETAINE [cytosol] + ADP [cytosol] + Phosphate [cytosol] + H+ [cytosol]
   Genes: UNL38069.1 and UNL38069.1 and UNL38068.1

53. L-methionine S-oxide transport via ABC system (rxn05613_c0)
   L-Methionine S-oxide [extracellular space] + H2O [cytosol] + ATP [cytosol] => ADP [cytosol] + Phosphate [cytosol] + H+ [cytosol] + L-Methionine S-oxide [cytosol]
   Genes: UNL38823.1 and (UNL39615.1 or UNL38821.1)

54. Mercury (Hg+2) ABC transporter (periplasm) (rxn08715_c0)
   Hg2+ [cytosol] + H2O [cytosol] + ATP [cytosol] => Hg2+ [extracellular space] + ADP [cytosol] + Phosphate [cytosol] + H+ [cytosol]
   Genes: UNL38008.1 or UNL39622.1

55. oligopeptide-transporting ATPase (rxn05544_c0), EC 3.6.3.23, 3.A.1.5.-
   Ala-Leu [extracellular space] + H2O [cytosol] + ATP [cytosol] => ADP [cytosol] + Phosphate [cytosol] + H+ [cytosol] + Ala-Leu [cytosol]
   Genes: UNL38445.1

56. oligopeptide-transporting ATPase (rxn05537_c0), EC 3.6.3.23
   gly-asp-L [extracellular space] + H2O [cytosol] + ATP [cytosol] => ADP [cytosol] + Phosphate [cytosol] + H+ [cytosol] + gly-asp-L [cytosol]
   Genes: UNL38445.1

57. Crotono-betaine ABC transport (rxn05192_c0)
   crotonobetaine [extracellular space] + H2O [cytosol] + ATP [cytosol] => crotonobetaine [cytosol] + ADP [cytosol] + Phosphate [cytosol] + H+ [cytosol]
   Genes: UNL38069.1 and UNL38069.1 and UNL38068.1

58. Dipeptide transport via ABC system (gly-pro-L) (rxn05538_c0), EC 3.A.1.5.-
   gly-pro-L [extracellular space] + H2O [cytosol] + ATP [cytosol] => ADP [cytosol] + Phosphate [cytosol] + H+ [cytosol] + gly-pro-L [cytosol]
   Genes: UNL38445.1

59. Gly-Leu ABC transporters (rxn12849_c0), EC 3.A.1.5.-
   Gly-Leu [extracellular space] + H2O [cytosol] + ATP [cytosol] => ADP [cytosol] + Phosphate [cytosol] + H+ [cytosol] + Gly-Leu [cytosol]
   Genes: UNL38445.1

60. nonpolar-amino-acid-transporting ATPase (rxn05179_c0), EC 3.6.3.22
   L-Isoleucine [extracellular space] + H2O [cytosol] + ATP [cytosol] => ADP [cytosol] + Phosphate [cytosol] + H+ [cytosol] + L-Isoleucine [cytosol]
   Genes: UNL39338.1

61. Biotin ABC transporter (rxn05223_c0)
   BIOT [extracellular space] + H2O [cytosol] + ATP [cytosol] => ADP [cytosol] + Phosphate [cytosol] + H+ [cytosol] + BIOT [cytosol]
   Genes: UNL38499.1

62. Dipeptide transport via ABC system (gly-glu) (rxn05534_c0)
   gly-glu-L [extracellular space] + H2O [cytosol] + ATP [cytosol] => ADP [cytosol] + Phosphate [cytosol] + H+ [cytosol] + gly-glu-L [cytosol]
   Genes: UNL38445.1

63. oligopeptide-transporting ATPase (rxn05540_c0), EC 3.6.3.23, 3.A.1.5.-
   Ala-Gln [extracellular space] + H2O [cytosol] + ATP [cytosol] => ADP [cytosol] + Phosphate [cytosol] + H+ [cytosol] + Ala-Gln [cytosol]
   Genes: UNL38445.1

64. Uracil permease (rxn05197_c0), EC 2.A.40.-.-
   Uracil [extracellular space] + H+ [extracellular space] <=> H+ [cytosol] + Uracil [cytosol]
   Genes: UNL38559.1 or UNL38559.1

65. Dipeptide transport via ABC system (met-ala) (rxn05536_c0), EC 3.A.1.5.-
   met-L-ala-L [extracellular space] + H2O [cytosol] + ATP [cytosol] => ADP [cytosol] + Phosphate [cytosol] + H+ [cytosol] + met-L-ala-L [cytosol]
   Genes: UNL38445.1

66. nonpolar-amino-acid-transporting ATPase (rxn05168_c0), EC 3.6.3.22
   L-Valine [extracellular space] + H2O [cytosol] + ATP [cytosol] => ADP [cytosol] + Phosphate [cytosol] + H+ [cytosol] + L-Valine [cytosol]
   Genes: UNL39338.1

67. Dipeptide transport via ABC system (gly-asn) (rxn05546_c0), EC 3.A.1.5.-
   gly-asn-L [extracellular space] + H2O [cytosol] + ATP [cytosol] => gly-asn-L [cytosol] + ADP [cytosol] + Phosphate [cytosol] + H+ [cytosol]
   Genes: UNL38445.1

68. Potassium uptake (rxn05206_c0), EC 1.A.1.-.-
   K+ [extracellular space] <=> K+ [cytosol]
   Genes: UNL39448.1

69. oligopeptide-transporting ATPase (rxn05543_c0), EC 3.6.3.23, 3.A.1.5.-
   Ala-His [extracellular space] + H2O [cytosol] + ATP [cytosol] => ADP [cytosol] + Phosphate [cytosol] + H+ [cytosol] + Ala-His [cytosol]
   Genes: UNL38445.1

70. thiamine transport via ABC system (rxn05177_c0), EC 7.6.2.p
   Thiamin [extracellular space] + H2O [cytosol] + ATP [cytosol] => ADP [cytosol] + Phosphate [cytosol] + H+ [cytosol] + Thiamin [cytosol]
   Genes: UNL38159.1 or UNL38160.1

71. Chloride/proton antiport (rxn08233_c0)
   2 Cl- [extracellular space] + H+ [cytosol] <=> 2 Cl- [cytosol] + H+ [extracellular space]
   Genes: UNL38092.1

72. H2Ot5 (rxn05319_c0)
   H2O [cytosol] => H2O [extracellular space]

73. ATP phosphohydrolase (ferric-ion-transporting) (rxn05195_c0), EC 3.6.3.30, 7.2.2.e
   fe3 [extracellular space] + H2O [cytosol] + ATP [cytosol] => fe3 [cytosol] + ADP [cytosol] + Phosphate [cytosol] + H+ [cytosol]

74. O2 transport via diffusion (rxn05468_c0)
   O2 [extracellular space] <=> O2 [cytosol]

75. CO2 transporter via diffusion (rxn05467_c0)
   CO2 [extracellular space] <=> CO2 [cytosol]

76. Glycogen transport via proton symport (rxn12627_c0)
   H+ [extracellular space] + Glycogen [extracellular space] => Glycogen [cytosol] + H+ [cytosol]

77. calcium transport in/out via proton antiporter (rxn05514_c0), EC 2.A.19.-.-
   Ca2+ [extracellular space] + H+ [cytosol] => Ca2+ [cytosol] + H+ [extracellular space]

78. NMN permease (periplasm) (rxn08995_c0)
   Nicotinamide ribonucleotide [extracellular space] => Nicotinamide ribonucleotide [cytosol]

79. Transport of 7,8-diaminononanoate, extracellular (rxn09689_c0)
   7-8-Diaminononanoate [cytosol] + H+ [cytosol] => H+ [extracellular space] + 7-8-Diaminononanoate [extracellular space]

80. Dephospho-CoA transporter (rxn13781_c0)
   2 H+ [extracellular space] + Dephospho-CoA [extracellular space] => 2 H+ [cytosol] + Dephospho-CoA [cytosol]

81. Heme transport via ABC system (rxn05148_c0)
   H2O [cytosol] + ATP [cytosol] + Heme [extracellular space] => ADP [cytosol] + Phosphate [cytosol] + Heme [cytosol] + H+ [cytosol]

82. L-tryptophan transport in via proton symport (rxn05663_c0), EC 2.A.3.1.-
   L-Tryptophan [extracellular space] + H+ [extracellular space] => L-Tryptophan [cytosol] + H+ [cytosol]

83. manganese transport in via proton symport (rxn05618_c0), EC 2.A.55.-.-
   Mn2+ [extracellular space] + H+ [extracellular space] => Mn2+ [cytosol] + H+ [cytosol]

84. Transport of 8-amino-7-oxononanoate, extracellular (rxn09701_c0)
   H+ [extracellular space] + 8-Amino-7-oxononanoate [extracellular space] => H+ [cytosol] + 8-Amino-7-oxononanoate [cytosol]

85. folate transport via proton simport (rxn05255_c0)
   H+ [extracellular space] + Folate [extracellular space] => H+ [cytosol] + Folate [cytosol]

86. 1,2 diacylglycerol transport via flipping (periplasm to cytoplasm, n-C18:0) (rxn07917_c0)
   1,2-Diacyl-sn-glycerol dioctadecanoyl [extracellular space] => 1,2-Diacyl-sn-glycerol dioctadecanoyl [cytosol]

87. Reduced glutathione via ABC system (periplasm) (rxn08676_c0), EC 7.4.2.i
   H2O [cytosol] + ATP [cytosol] + GSH [extracellular space] => ADP [cytosol] + Phosphate [cytosol] + GSH [cytosol] + H+ [cytosol]

88. TRANS-RXNBWI-115525 (rxn29260_c0)
   H+ [cytosol] + fe3 [extracellular space] => H+ [extracellular space] + fe3 [cytosol]

89. Transport of Fe2+ (rxn08473_c0)
   H+ [extracellular space] + Fe2+ [extracellular space] => H+ [cytosol] + Fe2+ [cytosol]

90. Copper transport via ABC system (rxn10481_c0)
   Cu2+ [extracellular space] + H2O [cytosol] + ATP [cytosol] => Cu2+ [cytosol] + ADP [cytosol] + Phosphate [cytosol] + H+ [cytosol]
   Genes: UNL38008.1 or UNL39622.1

91. Copper-transporting ATPase (rxn05528_c0), EC 3.6.3.-, 3.6.3.4, 3.A.3.-.-
   H2O [cytosol] + ATP [cytosol] + Cu2+ [cytosol] => ADP [cytosol] + Phosphate [cytosol] + Cu2+ [extracellular space] + H+ [cytosol]
   Genes: UNL38008.1 or UNL39622.1

92. nonpolar-amino-acid-transporting ATPase (rxn05161_c0), EC 3.6.3.22
   L-Leucine [extracellular space] + H2O [cytosol] + ATP [cytosol] => L-Leucine [cytosol] + ADP [cytosol] + Phosphate [cytosol] + H+ [cytosol]
   Genes: UNL39338.1

93. L-leucine transport in via proton antiport (vacuolar) (rxn13339_c0)
   H+ [extracellular space] + L-Leucine [cytosol] => H+ [cytosol] + L-Leucine [extracellular space]

94. zinc transport via ABC system (rxn05150_c0), EC 3.A.1.15.-, 7.2.2.s
   Zn2+ [extracellular space] + H2O [cytosol] + ATP [cytosol] => Zn2+ [cytosol] + ADP [cytosol] + Phosphate [cytosol] + H+ [cytosol]
   Genes: UNL38658.1 or UNL37985.1 or UNL37986.1

95. ZN2t4 (rxn05315_c0)
   Zn2+ [cytosol] + H+ [extracellular space] + K+ [extracellular space] <=> Zn2+ [extracellular space] + H+ [cytosol] + K+ [cytosol]
   Genes: UNL38870.1

96. zinc (Zn+2) transport via diffusion (extracellular to periplasm) (rxn09390_c0)
   Zn2+ [cytosol] => Zn2+ [extracellular space]

97. magnesium transport in/out via permease (no H+) (rxn05616_c0), EC 1.A.35.-.-
   Mg [cytosol] <=> Mg [extracellular space]
   Genes: UNL37893.1

98. Mg2+-importing ATPase (rxn08924_c0), EC 3.6.3.2, 7.2.2.m
   H2O [cytosol] + ATP [cytosol] + Mg [extracellular space] => ADP [cytosol] + Phosphate [cytosol] + H+ [cytosol] + Mg [cytosol]

99. magnesium (Mg+2) transport in/out via proton antiport (periplasm) (rxn08921_c0)
   2 H+ [cytosol] + Mg [extracellular space] => 2 H+ [extracellular space] + Mg [cytosol]

100. ATP phosphohydrolase (polar-amino-acid-importing) (rxn05155_c0), EC 3.6.3.21, 7.4.2.1
   L-Glutamine [extracellular space] + H2O [cytosol] + ATP [cytosol] => ADP [cytosol] + Phosphate [cytosol] + L-Glutamine [cytosol] + H+ [cytosol]
   Genes: UNL38090.1 or UNL38534.1 or UNL38535.1 or UNL38089.1 or UNL38089.1

101. L-glutamine transport in via proton antiport (vacuolar) (rxn13301_c0)
   L-Glutamine [cytosol] + H+ [extracellular space] => L-Glutamine [extracellular space] + H+ [cytosol]

102. cytochrome-aa oxidase (2 protons translocated) (rxn14424_c0)
   cytochrome-aa-red [cytosol] + 0.5 O2 [cytosol] + 4 H+ [cytosol] => cytochrome-aa-ox [cytosol] + H2O [cytosol] + 2 H+ [extracellular space]

103. cytochrome-aa reductase (menaquinol: 2 protons) (rxn14423_c0)
   Menaquinol 8 [cytosol] + cytochrome-aa-ox [cytosol] => 2 H+ [extracellular space] + Menaquinone 8 [cytosol] + cytochrome-aa-red [cytosol]